# Cardiolipin Biosynthesis CL(15:0/15:1(9Z)/16:1(11Z)/16:1(9Z)) (PW011654)

Organism: Saccharomyces cerevisiae S288C
Source: YMDB

## Reactions of these enzymes among the pathway's metabolites
1. PA(15:0/15:1(9Z)) + Hydrogen Ion + Cytidine triphosphate => Pyrophosphate + CDP-DG(15:0/15:1(9Z)); enzyme: Phosphatidate cytidylyltransferase (CDS1), Phosphatidate cytidylyltransferase, mitochondrial (TAM41)
2. CDP-DG(15:0/15:1(9Z)) + Glycerol 3-phosphate => PGP(15:0/15:1(9Z)) + Hydrogen Ion + Cytidine monophosphate; enzyme: CDP-diacylglycerol--glycerol-3-phosphate 3-phosphatidyltransferase (PGS1)
3. PGP(15:0/15:1(9Z)) + Water => Phosphate + PG(15:0/15:1(9Z)); enzyme: Phosphatidylglycerophosphatase GEP4, mitochondrial (GEP4)
4. PG(15:0/15:1(9Z)) + CDP-DG(16:1(11Z)/16:1(9Z)) => Cytidine monophosphate + Hydrogen Ion + CL(15:0/15:1(9Z)/16:1(11Z)/16:1(9Z)); enzyme: Cardiolipin synthase (CRD1)
5. CL(15:0/15:1(9Z)/16:1(11Z)/16:1(9Z)) => 1-MLCL(0:0/16:0/16:0/16:0); enzyme: Cld1p (N1P9W4)
6. 2-MLCL(16:0/16:0/16:0/0:0) => CL(15:0/15:1(9Z)/16:1(11Z)/16:1(9Z)); enzyme: Taz1p (N1NWI7)

## Proteins
Probable 1-acyl-sn-glycerol-3-phosphate acyltransferase (SLC1, YDL052C, P33333); Glycerol-3-phosphate O-acyltransferase 1 (GPT1, YBL011W, P32784); Glycerol-3-phosphate O-acyltransferase 2 (GPT2, YKR067W, P36148); Lysophospholipid acyltransferase (ALE1, YOR175C, Q08548); CDP-diacylglycerol--glycerol-3-phosphate 3-phosphatidyltransferase (PGS1, YCL004W, P25578); Phosphatidate cytidylyltransferase (CDS1, YBR029C, P38221); Cardiolipin synthase (CRD1, YDL142C, Q07560); Lipase 5 (TGL5, YOR081C, Q12043); Lipase 4 (TGL4, YKR089C, P36165); Phosphatidylglycerophosphatase GEP4, mitochondrial (GEP4, YHR100C, P38812); Taz1p (N1NWI7); Cld1p (N1P9W4); Mitochondrial distribution and morphology protein 35 (MDM35, YKL053C-A, O60200); Mitochondrial distribution and morphology protein 10 (MDM10, YAL010C, P18409); Maintenance of mitochondrial morphology protein 1 (MMM1, YLL006W, P41800); Mitochondrial distribution and morphology protein 34 (MDM34, YGL219C, P53083); Phosphatidate cytidylyltransferase, mitochondrial (TAM41, YGR046W, P53230); Protein UPS1, mitochondrial (UPS1, YLR193C, Q05776); Lysophosphatidic acid:oleoyl-CoA acyltransferase 1 (LOA1, YPR139C, Q06508); Mitochondrial distribution and morphology protein 12 (MDM12, YOL009C, Q92328)

## Metabolites
Coenzyme A; Glycerol 3-phosphate; Pyrophosphate; LPA(16:0/0:0); Cytidine triphosphate; Palmityl-CoA; Dihydroxyacetone phosphate; Cytidine monophosphate; NADPH; NADP; hexadec-2-enoyl-CoA; palmitoyl-CoA; hydron; water; phosphate; PA(16:0/16:1(9Z)); CL(15:0/15:1(9Z)/16:1(11Z)/16:1(9Z)); 1-MLCL(0:0/16:0/16:0/16:0); 2-MLCL(16:0/16:0/16:0/0:0); CDP-DG(15:0/15:1(9Z)); CDP-DG(16:1(11Z)/16:1(9Z)); PA(15:0/15:1(9Z)); PGP(15:0/15:1(9Z)); PG(15:0/15:1(9Z)); Glycerone phosphate